Slividans (jrvalverde/adyn): Tyrosine, Tryptophan, and Phenylalanine Metabolism
Organism: Streptomyces coelicolor A3(2)
31 reactions and 36 genes.

1. 3-deoxy-D-arabino-heptulosonate 7-phosphate synthetase, EC 4.1.2.15
   H2O + Phosphoenolpyruvate + D-Erythrose 4-phosphate → Phosphate + 2-Dehydro-3-deoxy-D-arabino-heptonate 7-phosphate  (cytoplasm)
   Genes: SCO2115 or SCO3210

2. 3-dehydroquinate synthase, EC 4.2.3.4
   2-Dehydro-3-deoxy-D-arabino-heptonate 7-phosphate → Phosphate + 3-Dehydroquinate  (cytoplasm)
   Genes: SCO1494

3. 3-dehydroquinate dehydratase, irreversible, EC 4.2.1.10
   3-Dehydroquinate → H2O + 3-Dehydroshikimate  (cytoplasm)
   Genes: SCO1961

4. shikimate dehydrogenase, EC 1.1.1.25
   NADPH + H+ + 3-Dehydroshikimate ⇌ NADP+ + Shikimate  (cytoplasm)
   Genes: SCO1498

5. shikimate kinase, EC 2.7.1.71
   ATP + Shikimate → H+ + ADP + Shikimate 5-phosphate  (cytoplasm)
   Genes: SCO1495

6. 3-phosphoshikimate 1-carboxyvinyltransferase, EC 2.5.1.19
   Phosphoenolpyruvate + Shikimate 5-phosphate ⇌ Phosphate + 5-O-(1-Carboxyvinyl)-3-phosphoshikimate  (cytoplasm)
   Genes: SCO5212 or SCO6819

7. chorismate synthase, EC 4.2.3.5
   5-O-(1-Carboxyvinyl)-3-phosphoshikimate → Phosphate + chorismate  (cytoplasm)
   Genes: SCO1496

8. anthranilate synthase, EC 4.1.3.27
   L-Glutamine + chorismate → H+ + Pyruvate + L-Glutamate + Anthranilate  (cytoplasm)
   Genes: (SCO3213 and SCO3214) or SCO2043 or SCO2117

9. anthranilate phosphoribosyltransferase, EC 2.4.2.18
   5-Phospho-alpha-D-ribose 1-diphosphate + Anthranilate → Diphosphate + N-(5-Phospho-D-ribosyl)anthranilate  (cytoplasm)
   Genes: SCO2147 or SCO3212

10. phosphoribosylanthranilate isomerase (irreversible), EC 5.3.1.24
   N-(5-Phospho-D-ribosyl)anthranilate → 1-(2-Carboxyphenylamino)-1-deoxy-D-ribulose 5-phosphate  (cytoplasm)
   Genes: SCO2050

11. indole-3-glycerol-phosphate synthase, EC 4.1.1.48
   H+ + 1-(2-Carboxyphenylamino)-1-deoxy-D-ribulose 5-phosphate → H2O + CO2 + C'-(3-Indolyl)-glycerol 3-phosphate  (cytoplasm)
   Genes: SCO2039 or SCO3211

12. tryptophan synthase (indoleglycerol phosphate), EC 4.2.1.20
   L-Serine + C'-(3-Indolyl)-glycerol 3-phosphate → H2O + Glyceraldehyde 3-phosphate + L-Tryptophan  (cytoplasm)
   Genes: SCO2036 and SCO2037

13. L-Tryptophan:oxygen 2,3-oxidoreductase (decyclizing), EC 1.13.11.11
   O2 + L-Tryptophan → L-Formylkynurenine  (cytoplasm)
   Genes: SCO3646

14. N-Formyl-L-kynurenine amidohydrolase, EC 3.5.1.9
   H2O + L-Formylkynurenine → H+ + Formate + L-Kynurenine  (cytoplasm)
   Genes: SCO3644

15. kynureninase, EC 3.7.1.3
   H2O + L-Kynurenine → H+ + L-Alanine + Anthranilate  (cytoplasm)
   Genes: SCO3645

16. L-Formylkynurenine hydrolase, EC 3.7.1.3
   H2O + L-Formylkynurenine → H+ + L-Alanine + N-Formylanthranilate  (cytoplasm)
   Genes: SCO3645

17. N-Formylanthranilate amidohydrolase, EC 3.5.1.9
   H2O + N-Formylanthranilate → H+ + Formate + Anthranilate  (cytoplasm)
   Genes: SCO3644

18. tryptophan synthase (indoleglycerol phosphate), EC 4.2.1.20
   C'-(3-Indolyl)-glycerol 3-phosphate → Glyceraldehyde 3-phosphate + Indole  (cytoplasm)
   Genes: SCO2036 and SCO2037

19. tryptophan synthase (indole), EC 4.2.1.20
   L-Serine + Indole → H2O + L-Tryptophan  (cytoplasm)
   Genes: SCO2036 and SCO2037

20. phenylalanine transaminase, EC 2.6.1.58
   2-Oxoglutarate + L-Phenylalanine ⇌ L-Glutamate + Phenylpyruvate  (cytoplasm)
   Genes: SCO1859 or SCO2053 or SCO3944 or SCO4645 or SCO3658

21. tyrosine transaminase, EC 2.6.1.5
   2-Oxoglutarate + L-Tyrosine ⇌ L-Glutamate + 3-(4-Hydroxyphenyl)pyruvate  (cytoplasm)
   Genes: SCO1859 or SCO2053 or SCO3944 or SCO4645 or SCO3658

22. 4-Hydroxyphenylpyruvate:oxygen oxidoreductase, EC 1.13.11.27
   O2 + 3-(4-Hydroxyphenyl)pyruvate → CO2 + Homogentisate  (cytoplasm)
   Genes: SCO2927

23. Homogentisate:oxygen 1,2-oxidoreductase (decyclizing), EC 1.13.11.5
   O2 + Homogentisate → H+ + 4-Maleylacetoacetate  (cytoplasm)
   Genes: SCO1715

24. maleylacetoacetate isomerase, EC 5.2.1.2
   4-Maleylacetoacetate → 4-Fumarylacetoacetate  (cytoplasm)

25. fumarylacetoacetase, EC 3.7.1.2
   H2O + 4-Fumarylacetoacetate → H+ + Fumarate + Acetoacetate  (cytoplasm)
   Genes: SCO4580

26. chorismate mutase, EC 5.4.99.5
   chorismate → Prephenate  (cytoplasm)
   Genes: SCO2019 or SCO1762

27. prephenate dehydrogenase, EC 1.3.1.12
   NAD+ + Prephenate → NADH + CO2 + 3-(4-Hydroxyphenyl)pyruvate  (cytoplasm)
   Genes: SCO1761 or SCO3221

28. prephenate dehydratase, EC 4.2.1.51
   H+ + Prephenate → H2O + CO2 + Phenylpyruvate  (cytoplasm)
   Genes: SCO3962

29. 3-Hydroxy-L-kynurenine hydrolase, EC 3.7.1.3
   H2O + 3-Hydroxy-L-kynurenine → L-Alanine + 3-Hydroxyanthranilate  (cytoplasm)
   Genes: SCO3645

30. L-Phenylalanine carboxy-lyase, EC 4.1.1.28
   H+ + L-Phenylalanine → CO2 + Phenethylamine  (cytoplasm)

31. Phenethylamine oxidase, EC 1.4.3.6
   H2O + O2 + Phenethylamine → Ammonium + Hydrogen peroxide + Phenylacetaldehyde  (cytoplasm)

Genes: SCO2927, SCO2147, SCO3212, SCO3213, SCO3214, SCO2043, SCO2117, SCO2019, SCO1762, SCO1496, SCO2115, SCO3210, SCO1494, SCO1961, SCO3644, SCO4580, SCO1715, SCO3645, SCO2039, SCO3211, SCO1859, SCO2053, SCO3944, SCO4645, SCO3658, SCO1761, SCO3221, SCO3962, SCO2050, SCO5212, SCO6819, SCO1498, SCO1495, SCO3646, SCO2036, SCO2037